AGORA2 Lactobacillus salivarius NIAS840: Nucleotide salvage pathway
Organism: Lactobacillus salivarius NIAS840
4 reactions and 7 genes.
Reactions are grouped by the subsystem they have in other AGORA2 strains.

1. Adenine Phosphoribosyltransferase, EC 2.4.2.7, 2.4.2.8
   Adenine + 5-Phospho-alpha-D-ribose 1-diphosphate → AMP + Diphosphate  (cytoplasm)
   Genes: NIAS840_RS07425 or PTA89_RS05570 [WP_003700501.1]

2. Guanine Phosphoribosyltransferase, EC 2.4.2.22, 2.4.2.7, 2.4.2.8
   Guanine + 5-Phospho-alpha-D-ribose 1-diphosphate → GMP + Diphosphate  (cytoplasm)
   Genes: NIAS840_RS01825

3. Hypoxanthine Phosphoribosyltransferase (Hypoxanthine), EC 2.4.2.8
   Hypoxanthine + 5-Phospho-alpha-D-ribose 1-diphosphate → IMP + Diphosphate  (cytoplasm)
   Genes: NIAS840_RS01825

4. uracil phosphoribosyltransferase, EC 2.4.2.9
   5-Phospho-alpha-D-ribose 1-diphosphate + uracil → Diphosphate + UMP  (cytoplasm)
   Genes: (WP_003705203.1 or NIAS840_RS06350 or NIAS840_RS05310 or upp [WP_003699935.1]) and NIAS840_RS06350